Published model iVM679: Fatty Acid Degradation
Organism: an organism that the file does not name
1 reaction.
The model file names no subsystems; reactions are grouped by the subsystem or pathway that their identifiers have in BiGG, VMH, KEGG or MetaCyc, so a group may be only a fragment of its pathway.

1. fatty-acid--CoA ligase (tetradecanoate) (FACOAL140)
   atp + coa + ttdca <-> amp + ppi + tdcoa  (cytoplasm)